Lactococcus_lactis_MG1363 (cnapy-org/metabolic-pathway-maps): Amino Acid MetabolismGENE ASSOCIATION: llmg 1131PROTEIN CLASS: PROTEIN ASSOCIATION: PanE
Organism: Lactococcus lactis
3 reactions and 1 gene.

reaction | equation | compartment | EC | gene rule | PMID
2 hydroxy 3 methylpentanoate dehydrogenase | H + Nicotinamide adenine dinucleotide reduced + S 3 Methyl 2 oxopentanoate <-> 2 hydroxy 3 methyl pentanoate + NAD+ | cytosol | - | llmg_1131 | -
2 hydroxy 3 methylbutanoate dehydrogenase | 3 Methyl 2 oxobutanoate + H + Nicotinamide adenine dinucleotide reduced <-> NAD+ + 2 hydroxy 3 methyl butanoate | cytosol | - | llmg_1131 | -
L 2 hydroxyisocaproate dehydrogenase | 4 Methyl 2 oxopentanoate + H + Nicotinamide adenine dinucleotide reduced <-> L 2 hydroxyisocaproate + NAD+ | cytosol | - | llmg_1131 | -